One subsystem of Path2Models BMID000000140811, a genome-scale metabolic model of Ehrlichia ruminantium (strain Welgevonden): 16 reactions and 14 genes.
The model assigns no subsystems; reactions are grouped by the KEGG pathway of their KEGG reaction, so a group may be only a fragment of its pathway. Arrows are two-way because the pipeline did not curate directions.

- D-fructofuranose 1,6-bisphosphate(4-) <-> D-glyceraldehyde 3-phosphate + glycerone phosphate in the intracellular. D-fructose-1,6-bisphosphate D-glyceraldehyde-3-phosphate-lyase (glycerone-phosphate-forming) (EC 4.1.2.13), encoded by ERUM_RS00375.
- H(+) + NADH(2-) + 3-phosphonato-D-glyceroyl phosphate(4-) <-> D-glyceraldehyde 3-phosphate + NAD(+) + phosphate in the intracellular. D-glyceraldehyde-3-phosphate:NAD+ oxidoreductase (phosphorylating) (EC 1.2.1.12, 1.2.1.13, 1.2.1.59), encoded by gap.
- glycerone phosphate <-> D-glyceraldehyde 3-phosphate in the intracellular. D-glyceraldehyde-3-phosphate aldose-ketose-isomerase (EC 5.3.1.1), encoded by ERUM_RS02210.
- H(+) + 3-phosphonato-D-glyceroyl phosphate(4-) + NADPH <-> NADP(+) + D-glyceraldehyde 3-phosphate + phosphate in the intracellular. D-glyceraldehyde-3-phosphate:NADP+ oxidoreductase (phosphorylating) (EC 1.2.1.13, 1.2.1.59), encoded by gap.
- H(+) + NADH(2-) + Enzyme N6-(lipoyl)lysine <-> dihydrolipoylprotein + NAD(+) in the intracellular. enzyme N6-(dihydrolipoyl)lysine:NAD+ oxidoreductase (EC 1.8.1.4), encoded by lpdA or lpdA or ERUM_RS01455 or odhB or ERUM_RS00385 or ERUM_RS00550 or pdhA.
- dihydrolipoylprotein + acetyl-CoA(4-) <-> CoA + [Dihydrolipoyllysine-residue acetyltransferase] S-acetyldihydrolipoyllysine in the intracellular. acetyl-CoA:enzyme N6-(dihydrolipoyl)lysine S-acetyltransferase (EC 2.3.1.12), encoded by ERUM_RS00385 or ERUM_RS00550 or lpdA or lpdA or pdhA.
- H(+) + [Dihydrolipoyllysine-residue acetyltransferase] S-acetyldihydrolipoyllysine + Thiamine diphosphate <-> 2-Hydroxyethyl-ThPP + Enzyme N6-(lipoyl)lysine in the intracellular. R03270 (EC 1.2.4.1), encoded by ERUM_RS00550 or pdhA or ERUM_RS00385 or lpdA or lpdA.
- H(+) + H(+) + pyruvate + Thiamine diphosphate <-> CO(2) + 2-Hydroxyethyl-ThPP in the intracellular. pyruvate:thiamin diphosphate acetaldehydetransferase (decarboxylating) (EC 1.2.4.1, 2.2.1.6, 4.1.1.1), encoded by ERUM_RS00550 or pdhA or ERUM_RS00385 or lpdA or lpdA.
- H(+) + CO(2) + reduced ferredoxin + acetyl-CoA(4-) <-> CoA + oxidized ferredoxin + pyruvate in the intracellular. pyruvate:ferredoxin 2-oxidoreductase (CoA-acetylating) (EC 1.2.7.-, 1.2.7.1), encoded by ERUM_RS00385 or ERUM_RS00550 or lpdA or lpdA or pdhA.
- pyruvate + ATP <-> H(+) + ADP + phosphoenolpyruvate in the intracellular. ATP:pyruvate 2-O-phosphotransferase (EC 2.7.1.40), encoded by ndk.
- H2O + phosphoenolpyruvate <-> 2-phospho-D-glycerate in the intracellular. 2-phospho-D-glycerate hydro-lyase (phosphoenolpyruvate-forming) (EC 4.2.1.11), encoded by eno.
- 3-phospho-D-glycerate <-> 2-phospho-D-glycerate in the intracellular. 2-Phospho-D-glycerate 2,3-phosphomutase (EC 5.4.2.1, 5.4.2.4), encoded by gpmI.
- H2O + D-fructofuranose 1,6-bisphosphate(4-) <-> beta-D-fructofuranose 6-phosphate(2-) + phosphate in the intracellular. D-Fructose-1,6-bisphosphate 1-phosphohydrolase (EC 3.1.3.11), encoded by glpX.
- H(+) + D-fructofuranose 1,6-bisphosphate(4-) + ADP <-> ATP + beta-D-fructofuranose 6-phosphate(2-) in the intracellular. ATP:D-fructose-6-phosphate 1-phosphotransferase (EC 2.7.1.11), encoded by glpX.
- H(+) + AMP + D-fructofuranose 1,6-bisphosphate(4-) <-> ADP + beta-D-fructofuranose 6-phosphate(2-) in the intracellular. ADP:D-fructose-6-phosphate 1-phosphotransferase (EC 2.7.1.146), encoded by glpX.
- 3-phosphonato-D-glyceroyl phosphate(4-) + ADP <-> 3-phospho-D-glycerate + ATP in the intracellular. ATP:3-phospho-D-glycerate 1-phosphotransferase (EC 2.7.2.3), encoded by ERUM_RS00190.

Genes: ERUM_RS00375, ERUM_RS00550, pdhA, ERUM_RS00385, lpdA, eno, gpmI, gap, ERUM_RS02210, glpX, ERUM_RS01455, odhB, ERUM_RS00190, ndk

Subsystem: Glycolysis / Gluconeogenesis